Pathway: Polyketide sugar unit biosynthesis - Paraburkholderia sp. 22B1P
KEGG pathway pazz00523
Organism: Paraburkholderia sp. 22B1P (Prokaryotes > Bacteria > Betaproteobacteria > Paraburkholderia)
The steps and any description are KEGG's general ones. This genome's genes are matched to them by orthology.
Only part of this genome's gene assignments is listed here.
Class: Metabolism > Metabolism of terpenoids and polyketides

## dTDP-L-Rha biosynthesis, Glc-1P => dTDP-L-Rha (module M00793, complete in this genome)
1) D-Glucose 1-phosphate => dTDP-glucose. dTTP + D-Glucose 1-phosphate <=> Diphosphate + dTDP-glucose (R02328, EC 2.7.7.24). Catalysed by glucose-1-phosphate thymidylyltransferase: rfbA (PBP221_25260), rfbA (PBP221_61980), rfbA (PBP221_84780).
2) dTDP-glucose => dTDP-4-oxo-6-deoxy-D-glucose. dTDP-glucose <=> dTDP-4-oxo-6-deoxy-D-glucose + H2O (R06513, EC 4.2.1.46). Catalysed by dTDP-glucose 4,6-dehydratase: rfbB (PBP221_25270), rfbB (PBP221_61990), rfbB (PBP221_84810).
3) dTDP-4-oxo-6-deoxy-D-glucose <=> dTDP-4-dehydro-beta-L-rhamnose (R06514, EC 5.1.3.13). Catalysed by dTDP-4-dehydrorhamnose 3,5-epimerase: PBP221_25120, rfbC (PBP221_25250), rfbC (PBP221_84790).
4) dTDP-4-dehydro-beta-L-rhamnose => dTDP-L-rhamnose. dTDP-L-rhamnose + NADP+ <=> dTDP-4-dehydro-beta-L-rhamnose + NADPH + H+ (R02777, EC 1.1.1.133). Catalysed by dTDP-4-dehydrorhamnose reductase: PBP221_21990, rfbD (PBP221_25240), rfbD (PBP221_84800).

## Further reactions
* dTDP-6-deoxy-beta-L-talose <=> dTDP-L-rhamnose (R10279, EC 5.1.3.25). Catalysed by dTDP-L-rhamnose 4-epimerase: PBP221_84820.

## Modules complete in this genome
* dTDP-L-Rha biosynthesis, Glc-1P => dTDP-L-Rha (M00793)
